blankName (saracardoso/Metabolic_Models): Transport reactions (part 20 of 21)
Organism: Homo sapiens
4034 reactions and 586 genes.

reaction | equation | compartment | EC | gene rule | PMID
MAR10379: Transport of L-Cysteate, Taurine Transport System | chloride [extracellular] + 2 Na+ [extracellular] + L-cysteate [extracellular] => chloride [cytosol] + L-cysteate [cytosol] + 2 Na+ [cytosol] | several | - | - | 4716833 Closed in the default model.
MAR12112: Transport of L-Cysteate, Diffusion | L-cysteate [cytosol] => L-cysteate [mitochondria] | several | - | - | - Closed in the default model.
MAR10466: Secretion of P-Cresol Sulfate | P-Cresol Sulfate [cytosol] => P-Cresol Sulfate [extracellular] | several | - | - | 21343587 Closed in the default model.
MAR10467: Uptake of P-Cresol Sulfate | P-Cresol Sulfate [extracellular] => P-Cresol Sulfate [cytosol] | several | - | - | 21343587 Closed in the default model.
MAR10468: 3-Hydroxycinnamic Acid Uptake | 3-Hydroxycinnamic Acid [extracellular] => 3-Hydroxycinnamic Acid [cytosol] | several | - | - | 12904817 Closed in the default model.
MAR10469: 3-Hydroxycinanmic Acid Secretion | 3-Hydroxycinnamic Acid [cytosol] => 3-Hydroxycinnamic Acid [extracellular] | several | - | - | 12904817 Closed in the default model.
MAR10470: 3-Hydroxyphenylpropionic Acid Uptake | 3-Hydroxyphenylpropionic Acid (3-Hppa) [extracellular] => 3-Hydroxyphenylpropionic Acid (3-Hppa) [cytosol] | several | - | - | 12904817, 12663291 Closed in the default model.
MAR10471: 3-Hydroxyphenylpropionic Acid Secretion | 3-Hydroxyphenylpropionic Acid (3-Hppa) [cytosol] => 3-Hydroxyphenylpropionic Acid (3-Hppa) [extracellular] | several | - | - | 12904817, 12663291 Closed in the default model.
MAR10479: Transport of L-Normetanephrine | normetanephrine [extracellular] => normetanephrine [cytosol] | several | - | - | 24870542 Closed in the default model.
MAR11314: L-Normetanephrine Seceretion via Secretory Vesicle (ATP Driven) | 2 ATP [cytosol] + 2 H2O [cytosol] + 3 normetanephrine [cytosol] => 2 ADP [cytosol] + 2 H+ [cytosol] + 2 Pi [cytosol] + 3 normetanephrine [extracellular] | several | - | - | 21749716
MAR11308: N-Acetylneuraminate Proton Symport | H+ [extracellular] + N-acetylneuraminate [extracellular] => H+ [cytosol] + N-acetylneuraminate [cytosol] | several | 3.1.4.12 | - | 21749716
MAR11323: N-Acetylneuraminate Export | N-acetylneuraminate [cytosol] => N-acetylneuraminate [extracellular] | several | - | - | 25901891 Closed in the default model.
MAR11583: Transport of 1-Phosphatidyl-1D-Myo-Inositol | PI pool [cytosol] => PI pool [extracellular] | several | - | - | 8145081 Closed in the default model.
MAR11649: Transport of 1-Phosphatidyl-1D-Myo-Inositol, Vescicular | PI pool [extracellular] => PI pool [cytosol] | several | 3.6.3.44, 3.6.3.1 | - | 10856719
MAR11584: Transport of 1-Palmitoylglycerophosphoinositol | 1-Palmitoylglycerophosphoinositol [cytosol] => 1-Palmitoylglycerophosphoinositol [extracellular] | several | - | - | 8145081 Closed in the default model.
MAR11651: Transport of 1-Palmitoylglycerophosphoinositol, Vescicular | 1-Palmitoylglycerophosphoinositol [extracellular] => 1-Palmitoylglycerophosphoinositol [cytosol] | several | - | - | 10856719 Closed in the default model.
MAR11585: Transport of 1-Arachidonoylglycerophosphoinositol | 1-Arachidonoylglycerophosphoinositol [cytosol] => 1-Arachidonoylglycerophosphoinositol [extracellular] | several | - | - | 8145081 Closed in the default model.
MAR11650: Transport of 1-Arachidonoylglycerophosphoinositol, Vescicular | 1-Arachidonoylglycerophosphoinositol [extracellular] => 1-Arachidonoylglycerophosphoinositol [cytosol] | several | - | - | 10856719 Closed in the default model.
MAR11586: Transport of 1-Stearoylglycerophosphoinositol | 1-Stearoylglycerophosphoinositol [cytosol] => 1-Stearoylglycerophosphoinositol [extracellular] | several | - | - | 8145081 Closed in the default model.
MAR11652: Transport of 1-Stearoylglycerophosphoinositol, Vescicular | 1-Stearoylglycerophosphoinositol [extracellular] => 1-Stearoylglycerophosphoinositol [cytosol] | several | - | - | 10856719 Closed in the default model.
MAR11587: Transport of 1-Docosahexenoylglycerophosphocholine (Delta 4, 7, 10, 13, 16, 19), Sn1-Lpc (22:6) | ATP [cytosol] + H2O [cytosol] + 1-Docosahexenoylglycerophosphocholine (Delta 4, 7, 10, 13, 16, 19), Sn1-Lpc (22:6) [cytosol] => ADP [cytosol] + H+ [cytosol] + Pi [cytosol] + 1-Docosahexenoylglycerophosphocholine (Delta 4, 7, 10, 13, 16, 19), Sn1-Lpc (22:6) [extracellular] | several | 3.6.3.44, 3.6.3.1 | ABCB4 or ATP8B1 or ATP8B2 or ABCA1 or ATP10A | 9070263, 11355874, 25947375 Closed in the default model.
MAR11674: Transport of 1-Docosahexenoylglycerophosphocholine (Delta 4, 7, 10, 13, 16, 19), Sn1-Lpc (22:6), Vescicular | 1-Docosahexenoylglycerophosphocholine (Delta 4, 7, 10, 13, 16, 19), Sn1-Lpc (22:6) [extracellular] => 1-Docosahexenoylglycerophosphocholine (Delta 4, 7, 10, 13, 16, 19), Sn1-Lpc (22:6) [cytosol] | several | 3.6.3.44, 3.6.3.1 | - | 10856719 Closed in the default model.
MAR11588: Transport of 2-Linoleoylglycerophosphocholine | ATP [cytosol] + H2O [cytosol] + 2-Linoleoylglycerophosphocholine [cytosol] => ADP [cytosol] + H+ [cytosol] + Pi [cytosol] + 2-Linoleoylglycerophosphocholine [extracellular] | several | 3.6.3.44, 3.6.3.1 | ABCB4 or ATP8B1 or ATP8B2 or ABCA1 or ATP10A | 9070263, 11355874, 25947375 Closed in the default model.
MAR11653: Transport of 2-Linoleoylglycerophosphocholine, Vescicular | 2-Linoleoylglycerophosphocholine [extracellular] => 2-Linoleoylglycerophosphocholine [cytosol] | several | - | - | 10856719 Closed in the default model.
MAR11589: Transport of 2-Oleoylglycerophosphocholine | ATP [cytosol] + H2O [cytosol] + 2-Oleoylglycerophosphocholine [cytosol] => ADP [cytosol] + H+ [cytosol] + Pi [cytosol] + 2-Oleoylglycerophosphocholine [extracellular] | several | 3.6.3.44, 3.6.3.1 | ABCB4 or ATP8B1 or ATP8B2 or ABCA1 or ATP10A | 9070263, 11355874, 25947375 Closed in the default model.
MAR11654: Transport of 2-Oleoylglycerophosphocholine, Vescicular | 2-Oleoylglycerophosphocholine [extracellular] => 2-Oleoylglycerophosphocholine [cytosol] | several | - | - | 10856719 Closed in the default model.
MAR11590: Transport of 2-Stearoylglycerophosphocholine | ATP [cytosol] + H2O [cytosol] + 2-Stearoylglycerophosphocholine [cytosol] => ADP [cytosol] + H+ [cytosol] + Pi [cytosol] + 2-Stearoylglycerophosphocholine [extracellular] | several | 3.6.3.44, 3.6.3.1 | ABCB4 or ATP8B1 or ATP8B2 or ABCA1 or ATP10A | 9070263, 11355874, 25947375 Closed in the default model.
MAR11655: Transport of 2-Stearoylglycerophosphocholine, Vescicular | 2-Stearoylglycerophosphocholine [extracellular] => 2-Stearoylglycerophosphocholine [cytosol] | several | - | - | 10856719 Closed in the default model.
MAR11591: Transport of 1-Arachidonoyl-Glycero-3-Phosphocholine | ATP [cytosol] + H2O [cytosol] + 1-Arachidonoyl-Glycero-3-Phosphocholine [cytosol] => ADP [cytosol] + H+ [cytosol] + Pi [cytosol] + 1-Arachidonoyl-Glycero-3-Phosphocholine [extracellular] | several | 3.6.3.44, 3.6.3.1 | ABCB4 or ATP8B1 or ATP8B2 or ABCA1 or ATP10A | 9070263, 11355874, 25947375 Closed in the default model.
MAR11656: Transport of 1-Arachidonoyl-Glycero-3-Phosphocholine, Vescicular | 1-Arachidonoyl-Glycero-3-Phosphocholine [extracellular] => 1-Arachidonoyl-Glycero-3-Phosphocholine [cytosol] | several | - | - | 10856719 Closed in the default model.
MAR11592: Transport of 1-Docosahexaenoylglycerophosphocholine | ATP [cytosol] + H2O [cytosol] + 1-Docosahexaenoylglycerophosphocholine [cytosol] => ADP [cytosol] + H+ [cytosol] + Pi [cytosol] + 1-Docosahexaenoylglycerophosphocholine [extracellular] | several | 3.6.3.44, 3.6.3.1 | ABCB4 or ATP8B1 or ATP8B2 or ABCA1 or ATP10A | 9070263, 11355874, 25947375 Closed in the default model.
MAR11657: Transport of 1-Docosahexaenoylglycerophosphocholine, Vescicular | 1-Docosahexaenoylglycerophosphocholine [extracellular] => 1-Docosahexaenoylglycerophosphocholine [cytosol] | several | - | - | 10856719 Closed in the default model.
MAR11593: Transport of 1-Eicosadienoylglycerophosphocholine (Delta 11, 14) | ATP [cytosol] + H2O [cytosol] + 1-Eicosadienoylglycerophosphocholine (Delta 11,14) [cytosol] => ADP [cytosol] + H+ [cytosol] + Pi [cytosol] + 1-Eicosadienoylglycerophosphocholine (Delta 11,14) [extracellular] | several | 3.6.3.44, 3.6.3.1 | ABCB4 or ATP8B1 or ATP8B2 or ABCA1 or ATP10A | 9070263, 11355874, 25947375 Closed in the default model.
MAR11658: Transport of 1-Eicosadienoylglycerophosphocholine (Delta 11, 14), Vescicular | 1-Eicosadienoylglycerophosphocholine (Delta 11,14) [extracellular] => 1-Eicosadienoylglycerophosphocholine (Delta 11,14) [cytosol] | several | - | - | 10856719 Closed in the default model.
MAR11594: Transport of 1-Eicosatrienoylglycerophosphocholine (Delta 11, 14, 17) | ATP [cytosol] + H2O [cytosol] + 1-Eicosatrienoylglycerophosphocholine (Delta 11, 14, 17) [cytosol] => ADP [cytosol] + H+ [cytosol] + Pi [cytosol] + 1-Eicosatrienoylglycerophosphocholine (Delta 11, 14, 17) [extracellular] | several | 3.6.3.44, 3.6.3.1 | ABCB4 or ATP8B1 or ATP8B2 or ABCA1 or ATP10A | 9070263, 11355874, 25947375 Closed in the default model.
MAR11659: Transport of 1-Eicosatrienoylglycerophosphocholine (Delta 11, 14, 17), Vescicular | 1-Eicosatrienoylglycerophosphocholine (Delta 11, 14, 17) [extracellular] => 1-Eicosatrienoylglycerophosphocholine (Delta 11, 14, 17) [cytosol] | several | - | - | 10856719 Closed in the default model.
MAR11595: Transport of 1-Heptadecanoylglycerophosphocholine | ATP [cytosol] + H2O [cytosol] + 1-Heptadecanoylglycerophosphocholine [cytosol] => ADP [cytosol] + H+ [cytosol] + Pi [cytosol] + 1-Heptadecanoylglycerophosphocholine [extracellular] | several | 3.6.3.44, 3.6.3.1 | ABCB4 or ATP8B1 or ATP8B2 or ABCA1 or ATP10A | 9070263, 11355874, 25947375 Closed in the default model.
MAR11660: Transport of 1-Heptadecanoylglycerophosphocholine, Vescicular | 1-Heptadecanoylglycerophosphocholine [extracellular] => 1-Heptadecanoylglycerophosphocholine [cytosol] | several | - | - | 10856719 Closed in the default model.
MAR11596: Transport of 1-Linoleoylglycerophosphocholine (Delta 9, 12) | ATP [cytosol] + H2O [cytosol] + 1-Linoleoylglycerophosphocholine (Delta 9,12) [cytosol] => ADP [cytosol] + H+ [cytosol] + Pi [cytosol] + 1-Linoleoylglycerophosphocholine (Delta 9,12) [extracellular] | several | 3.6.3.44, 3.6.3.1 | ABCB4 or ATP8B1 or ATP8B2 or ABCA1 or ATP10A | 9070263, 11355874, 25947375 Closed in the default model.
MAR11661: Transport of 1-Linoleoylglycerophosphocholine (Delta 9, 12), Vescicular | 1-Linoleoylglycerophosphocholine (Delta 9,12) [extracellular] => 1-Linoleoylglycerophosphocholine (Delta 9,12) [cytosol] | several | 3.6.3.44, 3.6.3.1 | - | 10856719 Closed in the default model.
MAR11597: Transport of 1-Myristoylglycerophosphocholine | ATP [cytosol] + H2O [cytosol] + 1-Myristoylglycerophosphocholine [cytosol] => ADP [cytosol] + H+ [cytosol] + Pi [cytosol] + 1-Myristoylglycerophosphocholine [extracellular] | several | 3.6.3.44, 3.6.3.1 | ABCB4 or ATP8B1 or ATP8B2 or ABCA1 or ATP10A | 9070263, 11355874, 25947375 Closed in the default model.
MAR11662: Transport of 1-Myristoylglycerophosphocholine, Vescicular | 1-Myristoylglycerophosphocholine [extracellular] => 1-Myristoylglycerophosphocholine [cytosol] | several | - | - | 10856719 Closed in the default model.
MAR11598: Transport of 1-Pentadecanoylglycerophosphocholine, Sn1-Lpc (15:0) | ATP [cytosol] + H2O [cytosol] + 1-Pentadecanoylglycerophosphocholine, Sn1-Lpc (15:0) [cytosol] => ADP [cytosol] + H+ [cytosol] + Pi [cytosol] + 1-Pentadecanoylglycerophosphocholine, Sn1-Lpc (15:0) [extracellular] | several | 3.6.3.44, 3.6.3.1 | ABCB4 or ATP8B1 or ATP8B2 or ABCA1 or ATP10A | 9070263, 11355874, 25947375 Closed in the default model.
MAR11663: Transport of 1-Pentadecanoylglycerophosphocholine, Sn1-Lpc (15:0), Vescicular | 1-Pentadecanoylglycerophosphocholine, Sn1-Lpc (15:0) [extracellular] => 1-Pentadecanoylglycerophosphocholine, Sn1-Lpc (15:0) [cytosol] | several | - | - | 10856719 Closed in the default model.
MAR11599: Transport of 1-Octadeca-Trienoylglycerophosphocholine, Sn1-Lpc (18:3, Delta 9, 12, 15) | ATP [cytosol] + H2O [cytosol] + 1-Octadeca-Trienoylglycerophosphocholine, Sn1-Lpc (18:3, Delta 9, 12, 15) [cytosol] => ADP [cytosol] + H+ [cytosol] + Pi [cytosol] + 1-Octadeca-Trienoylglycerophosphocholine, Sn1-Lpc (18:3, Delta 9, 12, 15) [extracellular] | several | 3.6.3.44, 3.6.3.1 | ABCB4 or ATP8B1 or ATP8B2 or ABCA1 or ATP10A | 9070263, 11355874, 25947375 Closed in the default model.
MAR11664: Transport of 1-Octadeca-Trienoylglycerophosphocholine, Sn1-Lpc (18:3, Delta 9, 12, 15), Vescicular | 1-Octadeca-Trienoylglycerophosphocholine, Sn1-Lpc (18:3, Delta 9, 12, 15) [extracellular] => 1-Octadeca-Trienoylglycerophosphocholine, Sn1-Lpc (18:3, Delta 9, 12, 15) [cytosol] | several | - | - | 10856719 Closed in the default model.
MAR11600: Transport of 1-Octadeca-Trienoylglycerophosphocholine, Sn1-Lpc (18:3, Delta 6, 9, 12) | ATP [cytosol] + H2O [cytosol] + 1-Octadeca-Trienoylglycerophosphocholine, Sn1-Lpc (18:3, Delta 6, 9, 12) [cytosol] => ADP [cytosol] + H+ [cytosol] + Pi [cytosol] + 1-Octadeca-Trienoylglycerophosphocholine, Sn1-Lpc (18:3, Delta 6, 9, 12) [extracellular] | several | 3.6.3.44, 3.6.3.1 | ABCB4 or ATP8B1 or ATP8B2 or ABCA1 or ATP10A | 9070263, 11355874, 25947375 Closed in the default model.
MAR11665: Transport of 1-Octadeca-Trienoylglycerophosphocholine, Sn1-Lpc (18:3, Delta 6, 9, 12), Vescicular | 1-Octadeca-Trienoylglycerophosphocholine, Sn1-Lpc (18:3, Delta 6, 9, 12) [extracellular] => 1-Octadeca-Trienoylglycerophosphocholine, Sn1-Lpc (18:3, Delta 6, 9, 12) [cytosol] | several | - | - | 10856719 Closed in the default model.
MAR11601: Transport of 1-NoNADecanoylglycerophosphocholine, Sn1-Lpc (19:0) | ATP [cytosol] + H2O [cytosol] + 1-Nonadecanoylglycerophosphocholine, Sn1-Lpc (19:0) [cytosol] => ADP [cytosol] + H+ [cytosol] + Pi [cytosol] + 1-Nonadecanoylglycerophosphocholine, Sn1-Lpc (19:0) [extracellular] | several | 3.6.3.44, 3.6.3.1 | ABCB4 or ATP8B1 or ATP8B2 or ABCA1 or ATP10A | 9070263, 11355874, 25947375 Closed in the default model.
MAR11666: Transport of 1-NoNADecanoylglycerophosphocholine, Sn1-Lpc (19:0), Vescicular | 1-Nonadecanoylglycerophosphocholine, Sn1-Lpc (19:0) [extracellular] => 1-Nonadecanoylglycerophosphocholine, Sn1-Lpc (19:0) [cytosol] | several | 3.6.3.44, 3.6.3.1 | - | 10856719 Closed in the default model.
MAR11602: Transport of 1-Eicosenoylglycerophosphocholine (Delta 11) , Sn1-Lpc (20:1) | ATP [cytosol] + H2O [cytosol] + 1-Eicosenoylglycerophosphocholine (Delta 11) ,Sn1-Lpc (20:1) [cytosol] => ADP [cytosol] + H+ [cytosol] + Pi [cytosol] + 1-Eicosenoylglycerophosphocholine (Delta 11) ,Sn1-Lpc (20:1) [extracellular] | several | 3.6.3.44, 3.6.3.1 | ABCB4 or ATP8B1 or ATP8B2 or ABCA1 or ATP10A | 9070263, 11355874, 25947375 Closed in the default model.
MAR11667: Transport of 1-Eicosenoylglycerophosphocholine (Delta 11) , Sn1-Lpc (20:1), Vescicular | 1-Eicosenoylglycerophosphocholine (Delta 11) ,Sn1-Lpc (20:1) [extracellular] => 1-Eicosenoylglycerophosphocholine (Delta 11) ,Sn1-Lpc (20:1) [cytosol] | several | 3.6.3.44, 3.6.3.1 | - | 10856719 Closed in the default model.
MAR11603: Transport of 1-Dihomo-Linolenoylglycerophosphocholine (20:3, Delta 8, 11, 14), Lysopc A C20:3 | ATP [cytosol] + H2O [cytosol] + 1-Dihomo-Linolenoylglycerophosphocholine (20:3, Delta 8, 11, 14), Lysopc A C20:3 [cytosol] => ADP [cytosol] + H+ [cytosol] + Pi [cytosol] + 1-Dihomo-Linolenoylglycerophosphocholine (20:3, Delta 8, 11, 14), Lysopc A C20:3 [extracellular] | several | 3.6.3.44, 3.6.3.1 | ABCB4 or ATP8B1 or ATP8B2 or ABCA1 or ATP10A | 9070263, 11355874, 25947375 Closed in the default model.
MAR11668: Transport of 1-Dihomo-Linolenoylglycerophosphocholine (20:3, Delta 8, 11, 14), Lysopc A C20:3, Vescicular | 1-Dihomo-Linolenoylglycerophosphocholine (20:3, Delta 8, 11, 14), Lysopc A C20:3 [extracellular] => 1-Dihomo-Linolenoylglycerophosphocholine (20:3, Delta 8, 11, 14), Lysopc A C20:3 [cytosol] | several | 3.6.3.44, 3.6.3.1 | - | 10856719 Closed in the default model.
MAR11604: Transport of 1-Eicosatetraenoylglycerophosphocholine (Delta 8, 11, 14, 17), Sn1-Lpc (20:4) | ATP [cytosol] + H2O [cytosol] + 1-Eicosatetraenoylglycerophosphocholine (Delta 8, 11, 14, 17), Sn1-Lpc (20:4) [cytosol] => ADP [cytosol] + H+ [cytosol] + Pi [cytosol] + 1-Eicosatetraenoylglycerophosphocholine (Delta 8, 11, 14, 17), Sn1-Lpc (20:4) [extracellular] | several | 3.6.3.44, 3.6.3.1 | ABCB4 or ATP8B1 or ATP8B2 or ABCA1 or ATP10A | 9070263, 11355874, 25947375 Closed in the default model.
MAR11669: Transport of 1-Eicosatetraenoylglycerophosphocholine (Delta 8, 11, 14, 17), Sn1-Lpc (20:4), Vescicular | 1-Eicosatetraenoylglycerophosphocholine (Delta 8, 11, 14, 17), Sn1-Lpc (20:4) [extracellular] => 1-Eicosatetraenoylglycerophosphocholine (Delta 8, 11, 14, 17), Sn1-Lpc (20:4) [cytosol] | several | 3.6.3.44, 3.6.3.1 | - | 10856719 Closed in the default model.
MAR11605: Transport of 1-Eicosapentenoylglycerophosphocholine (Delta 5, 8, 11, 14, 17), Sn1-Lpc (20:5) | ATP [cytosol] + H2O [cytosol] + 1-Eicosapentenoylglycerophosphocholine (Delta 5, 8, 11, 14, 17), Sn1-Lpc (20:5) [cytosol] => ADP [cytosol] + H+ [cytosol] + Pi [cytosol] + 1-Eicosapentenoylglycerophosphocholine (Delta 5, 8, 11, 14, 17), Sn1-Lpc (20:5) [extracellular] | several | 3.6.3.44, 3.6.3.1 | ABCB4 or ATP8B1 or ATP8B2 or ABCA1 or ATP10A | 9070263, 11355874, 25947375 Closed in the default model.
MAR11670: Transport of 1-Eicosapentenoylglycerophosphocholine (Delta 5, 8, 11, 14, 17), Sn1-Lpc (20:5), Vescicular | 1-Eicosapentenoylglycerophosphocholine (Delta 5, 8, 11, 14, 17), Sn1-Lpc (20:5) [extracellular] => 1-Eicosapentenoylglycerophosphocholine (Delta 5, 8, 11, 14, 17), Sn1-Lpc (20:5) [cytosol] | several | 3.6.3.44, 3.6.3.1 | - | 10856719 Closed in the default model.
MAR11606: Transport of 1-Docosatetraenoylglycerophosphocholine (Delta 7, 10, 13, 16), Sn1-Lpc (22:4) | ATP [cytosol] + H2O [cytosol] + 1-Docosatetraenoylglycerophosphocholine (Delta 7, 10, 13, 16), Sn1-Lpc (22:4) [cytosol] => ADP [cytosol] + H+ [cytosol] + Pi [cytosol] + 1-Docosatetraenoylglycerophosphocholine (Delta 7, 10, 13, 16), Sn1-Lpc (22:4) [extracellular] | several | 3.6.3.44, 3.6.3.1 | ABCB4 or ATP8B1 or ATP8B2 or ABCA1 or ATP10A | 9070263, 11355874, 25947375 Closed in the default model.
MAR11671: Transport of 1-Docosatetraenoylglycerophosphocholine (Delta 7, 10, 13, 16), Sn1-Lpc (22:4), Vescicular | 1-Docosatetraenoylglycerophosphocholine (Delta 7, 10, 13, 16), Sn1-Lpc (22:4) [extracellular] => 1-Docosatetraenoylglycerophosphocholine (Delta 7, 10, 13, 16), Sn1-Lpc (22:4) [cytosol] | several | 3.6.3.44, 3.6.3.1 | - | 10856719 Closed in the default model.
MAR11607: Transport of 1-Docosapentenoylglycerophosphocholine (Delta 7, 10, 13, 16, 19), Sn1-Lpc (22:5)-W3 | ATP [cytosol] + H2O [cytosol] + 1-Docosapentenoylglycerophosphocholine (Delta 7, 10, 13, 16, 19), Sn1-Lpc (22:5)-W3 [cytosol] => ADP [cytosol] + H+ [cytosol] + Pi [cytosol] + 1-Docosapentenoylglycerophosphocholine (Delta 7, 10, 13, 16, 19), Sn1-Lpc (22:5)-W3 [extracellular] | several | 3.6.3.44, 3.6.3.1 | ABCB4 or ATP8B1 or ATP8B2 or ABCA1 or ATP10A | 9070263, 11355874, 25947375 Closed in the default model.
MAR11672: Transport of 1-Docosapentenoylglycerophosphocholine (Delta 7, 10, 13, 16, 19), Sn1-Lpc (22:5)-W3, Vescicular | 1-Docosapentenoylglycerophosphocholine (Delta 7, 10, 13, 16, 19), Sn1-Lpc (22:5)-W3 [extracellular] => 1-Docosapentenoylglycerophosphocholine (Delta 7, 10, 13, 16, 19), Sn1-Lpc (22:5)-W3 [cytosol] | several | 3.6.3.44, 3.6.3.1 | - | 10856719 Closed in the default model.
MAR11608: Transport of 1-Docosapentenoylglycerophosphocholine (Delta 4, 7, 10, 13, 16), Sn1-Lpc (22:5)-W6 | ATP [cytosol] + H2O [cytosol] + 1-Docosapentenoylglycerophosphocholine (Delta 4, 7, 10, 13, 16), Sn1-Lpc (22:5)-W6 [cytosol] => ADP [cytosol] + H+ [cytosol] + Pi [cytosol] + 1-Docosapentenoylglycerophosphocholine (Delta 4, 7, 10, 13, 16), Sn1-Lpc (22:5)-W6 [extracellular] | several | 3.6.3.44, 3.6.3.1 | ABCB4 or ATP8B1 or ATP8B2 or ABCA1 or ATP10A | 9070263, 11355874, 25947375 Closed in the default model.
MAR11673: Transport of 1-Docosapentenoylglycerophosphocholine (Delta 4, 7, 10, 13, 16), Sn1-Lpc (22:5)-W6, Vescicular | 1-Docosapentenoylglycerophosphocholine (Delta 4, 7, 10, 13, 16), Sn1-Lpc (22:5)-W6 [extracellular] => 1-Docosapentenoylglycerophosphocholine (Delta 4, 7, 10, 13, 16), Sn1-Lpc (22:5)-W6 [cytosol] | several | 3.6.3.44, 3.6.3.1 | - | 10856719 Closed in the default model.
MAR11609: Transport of 1-Lignocericylglycerophosphocholine (24:0), Lysopc A C24 | ATP [cytosol] + H2O [cytosol] + 1-Lignocericylglycerophosphocholine (24:0), Lysopc A C24 [cytosol] => ADP [cytosol] + H+ [cytosol] + Pi [cytosol] + 1-Lignocericylglycerophosphocholine (24:0), Lysopc A C24 [extracellular] | several | 3.6.3.44, 3.6.3.1 | ABCB4 or ATP8B1 or ATP8B2 or ABCA1 or ATP10A | 9070263, 11355874, 25947375 Closed in the default model.
MAR11675: Transport of 1-Lignocericylglycerophosphocholine (24:0), Lysopc A C24, Vescicular | 1-Lignocericylglycerophosphocholine (24:0), Lysopc A C24 [extracellular] => 1-Lignocericylglycerophosphocholine (24:0), Lysopc A C24 [cytosol] | several | 3.6.3.44, 3.6.3.1 | - | 10856719 Closed in the default model.
MAR11610: Transport of 1-Oleoylglycerophosphocholine (Delta 9) | ATP [cytosol] + H2O [cytosol] + 1-Oleoylglycerophosphocholine (Delta 9) [cytosol] => ADP [cytosol] + H+ [cytosol] + Pi [cytosol] + 1-Oleoylglycerophosphocholine (Delta 9) [extracellular] | several | 3.6.3.44, 3.6.3.1 | ABCB4 or ATP8B1 or ATP8B2 or ABCA1 or ATP10A | 9070263, 11355874, 25947375 Closed in the default model.
MAR11676: Transport of 1-Oleoylglycerophosphocholine (Delta 9), Vescicular | 1-Oleoylglycerophosphocholine (Delta 9) [extracellular] => 1-Oleoylglycerophosphocholine (Delta 9) [cytosol] | several | 3.6.3.44, 3.6.3.1 | - | 10856719 Closed in the default model.
MAR11611: Transport of 1-Palmitoleoylglycerophosphocholine (Delta 9) | ATP [cytosol] + H2O [cytosol] + 1-Palmitoleoylglycerophosphocholine (Delta 9) [cytosol] => ADP [cytosol] + H+ [cytosol] + Pi [cytosol] + 1-Palmitoleoylglycerophosphocholine (Delta 9) [extracellular] | several | 3.6.3.44, 3.6.3.1 | ABCB4 or ATP8B1 or ATP8B2 or ABCA1 or ATP10A | 9070263, 11355874, 25947375 Closed in the default model.
MAR11678: Transport of 1-Palmitoleoylglycerophosphocholine (Delta 9), Vescicular | 1-Palmitoleoylglycerophosphocholine (Delta 9) [extracellular] => 1-Palmitoleoylglycerophosphocholine (Delta 9) [cytosol] | several | 3.6.3.44, 3.6.3.1 | - | 10856719 Closed in the default model.
MAR11612: Transport of 1-Stearoylglycerophosphocholine | ATP [cytosol] + H2O [cytosol] + 1-Stearoylglycerophosphocholine [cytosol] => ADP [cytosol] + H+ [cytosol] + Pi [cytosol] + 1-Stearoylglycerophosphocholine [extracellular] | several | 3.6.3.44, 3.6.3.1 | ABCB4 or ATP8B1 or ATP8B2 or ABCA1 or ATP10A | 9070263, 11355874, 25947375 Closed in the default model.
MAR11679: Transport of 1-Stearoylglycerophosphocholine, Vescicular | 1-Stearoylglycerophosphocholine [extracellular] => 1-Stearoylglycerophosphocholine [cytosol] | several | 3.6.3.44, 3.6.3.1 | - | 10856719 Closed in the default model.
MAR11613: Transport of 1-Didecanoylglycerophosphoethanolamine (C12:0 Pe) | ATP [cytosol] + H2O [cytosol] + 1-Didecanoylglycerophosphoethanolamine (C12:0 Pe) [cytosol] => ADP [cytosol] + H+ [cytosol] + Pi [cytosol] + 1-Didecanoylglycerophosphoethanolamine (C12:0 Pe) [extracellular] | several | 3.6.3.1 | ATP11A or ATP11C | 25947375 Closed in the default model.
MAR11680: Transport of 1-Didecanoylglycerophosphoethanolamine (C12:0 Pe), Vescicular | 1-Didecanoylglycerophosphoethanolamine (C12:0 Pe) [extracellular] => 1-Didecanoylglycerophosphoethanolamine (C12:0 Pe) [cytosol] | several | 3.6.3.44, 3.6.3.1 | - | 10856719 Closed in the default model.
MAR11614: Transport of 1-Tridecanoylglycerophosphoethanolamine (C13:0 Pe) | ATP [cytosol] + H2O [cytosol] + 1-Tridecanoylglycerophosphoethanolamine (C13:0 Pe) [cytosol] => ADP [cytosol] + H+ [cytosol] + Pi [cytosol] + 1-Tridecanoylglycerophosphoethanolamine (C13:0 Pe) [extracellular] | several | 3.6.3.1 | ATP11A or ATP11C | 25947375 Closed in the default model.
MAR11681: Transport of 1-Tridecanoylglycerophosphoethanolamine (C13:0 Pe), Vescicular | 1-Tridecanoylglycerophosphoethanolamine (C13:0 Pe) [extracellular] => 1-Tridecanoylglycerophosphoethanolamine (C13:0 Pe) [cytosol] | several | 3.6.3.44, 3.6.3.1 | - | 10856719 Closed in the default model.
MAR11615: Transport of 1-Myristoylglycerophosphoethanolamine (C14:0 Pe) | ATP [cytosol] + H2O [cytosol] + 1-Myristoylglycerophosphoethanolamine (C14:0 Pe) [cytosol] => ADP [cytosol] + H+ [cytosol] + Pi [cytosol] + 1-Myristoylglycerophosphoethanolamine (C14:0 Pe) [extracellular] | several | 3.6.3.1 | ATP11A or ATP11C | 25947375 Closed in the default model.
MAR11682: Transport of 1-Myristoylglycerophosphoethanolamine (C14:0 Pe), Vescicular | 1-Myristoylglycerophosphoethanolamine (C14:0 Pe) [extracellular] => 1-Myristoylglycerophosphoethanolamine (C14:0 Pe) [cytosol] | several | 3.6.3.44, 3.6.3.1 | - | 10856719 Closed in the default model.
MAR11616: Transport of 1-Pentadecanoylglycerophosphoethanolamine (C15:0 Pe) | ATP [cytosol] + H2O [cytosol] + 1-Pentadecanoylglycerophosphoethanolamine (C15:0 Pe) [cytosol] => ADP [cytosol] + H+ [cytosol] + Pi [cytosol] + 1-Pentadecanoylglycerophosphoethanolamine (C15:0 Pe) [extracellular] | several | 3.6.3.1 | ATP11A or ATP11C | 25947375 Closed in the default model.
MAR11683: Transport of 1-Pentadecanoylglycerophosphoethanolamine (C15:0 Pe), Vescicular | 1-Pentadecanoylglycerophosphoethanolamine (C15:0 Pe) [extracellular] => 1-Pentadecanoylglycerophosphoethanolamine (C15:0 Pe) [cytosol] | several | 3.6.3.44, 3.6.3.1 | - | 10856719 Closed in the default model.
MAR11617: Transport of 1-Hexadecenoylglycerophosphoethanolamine (C16:1 Pe, Delta 9) | ATP [cytosol] + H2O [cytosol] + 1-Hexadecenoylglycerophosphoethanolamine (C16:1 Pe, Delta 9) [cytosol] => ADP [cytosol] + H+ [cytosol] + Pi [cytosol] + 1-Hexadecenoylglycerophosphoethanolamine (C16:1 Pe, Delta 9) [extracellular] | several | 3.6.3.1 | ATP11A or ATP11C | 25947375 Closed in the default model.
MAR11684: Transport of 1-Hexadecenoylglycerophosphoethanolamine (C16:1 Pe, Delta 9), Vescicular | 1-Hexadecenoylglycerophosphoethanolamine (C16:1 Pe, Delta 9) [extracellular] => 1-Hexadecenoylglycerophosphoethanolamine (C16:1 Pe, Delta 9) [cytosol] | several | 3.6.3.44, 3.6.3.1 | - | 10856719 Closed in the default model.
MAR11618: Transport of 1-Heptadecanoylglycerophosphoethanolamine (C17:0 Pe) | ATP [cytosol] + H2O [cytosol] + 1-Heptadecanoylglycerophosphoethanolamine (C17:0 Pe) [cytosol] => ADP [cytosol] + H+ [cytosol] + Pi [cytosol] + 1-Heptadecanoylglycerophosphoethanolamine (C17:0 Pe) [extracellular] | several | 3.6.3.1 | ATP11A or ATP11C | 25947375 Closed in the default model.
MAR11685: Transport of 1-Heptadecanoylglycerophosphoethanolamine (C17:0 Pe), Vescicular | 1-Heptadecanoylglycerophosphoethanolamine (C17:0 Pe) [extracellular] => 1-Heptadecanoylglycerophosphoethanolamine (C17:0 Pe) [cytosol] | several | 3.6.3.44, 3.6.3.1 | - | 10856719 Closed in the default model.
MAR11619: 1-Eicosatrienoylglycerophosphoethanolamine (Delta 11, 14, 17), Lpe (20:3) | ATP [cytosol] + H2O [cytosol] + 1-Eicosatrienoylglycerophosphoethanolamine (Delta 11, 14, 17), Lpe (20:3) [cytosol] => ADP [cytosol] + H+ [cytosol] + Pi [cytosol] + 1-Eicosatrienoylglycerophosphoethanolamine (Delta 11, 14, 17), Lpe (20:3) [extracellular] | several | 3.6.3.1 | ATP11A or ATP11C | 25947375 Closed in the default model.
MAR11686: 1-Eicosatrienoylglycerophosphoethanolamine (Delta 11, 14, 17), Lpe (20:3), Vescicular | 1-Eicosatrienoylglycerophosphoethanolamine (Delta 11, 14, 17), Lpe (20:3) [extracellular] => 1-Eicosatrienoylglycerophosphoethanolamine (Delta 11, 14, 17), Lpe (20:3) [cytosol] | several | 3.6.3.44, 3.6.3.1 | - | 10856719 Closed in the default model.
MAR11620: Transport of 1-Docosahexenoylglyceroethanolamine (Delta 4, 7, 10, 13, 16, 19), Lpe (22:6) | ATP [cytosol] + H2O [cytosol] + 1-Docosahexenoylglyceroethanolamine (Delta 4, 7, 10, 13, 16, 19), Lpe (22:6) [cytosol] => ADP [cytosol] + H+ [cytosol] + Pi [cytosol] + 1-Docosahexenoylglyceroethanolamine (Delta 4, 7, 10, 13, 16, 19), Lpe (22:6) [extracellular] | several | 3.6.3.1 | ATP11A or ATP11C | 25947375 Closed in the default model.
MAR11687: Transport of 1-Docosahexenoylglyceroethanolamine (Delta 4, 7, 10, 13, 16, 19), Lpe (22:6), Vescicular | 1-Docosahexenoylglyceroethanolamine (Delta 4, 7, 10, 13, 16, 19), Lpe (22:6) [extracellular] => 1-Docosahexenoylglyceroethanolamine (Delta 4, 7, 10, 13, 16, 19), Lpe (22:6) [cytosol] | several | 3.6.3.44, 3.6.3.1 | - | 10856719 Closed in the default model.
MAR11621: Transport of 2-Linoleoylglycerophosphoethanolamine | ATP [cytosol] + H2O [cytosol] + 2-Linoleoylglycerophosphoethanolamine [cytosol] => ADP [cytosol] + H+ [cytosol] + Pi [cytosol] + 2-Linoleoylglycerophosphoethanolamine [extracellular] | several | 3.6.3.1 | ATP11A or ATP11C | 25947375 Closed in the default model.
MAR11688: Transport of 2-Linoleoylglycerophosphoethanolamine, Vescicular | 2-Linoleoylglycerophosphoethanolamine [extracellular] => 2-Linoleoylglycerophosphoethanolamine [cytosol] | several | 3.6.3.44, 3.6.3.1 | - | 10856719 Closed in the default model.
MAR11622: Transport of 1-Arachidonoyl-Sn-Glycero-3-Phosphoethanolamine | ATP [cytosol] + H2O [cytosol] + 1-Arachidonoyl-Sn-Glycero-3-Phosphoethanolamine [cytosol] => ADP [cytosol] + H+ [cytosol] + Pi [cytosol] + 1-Arachidonoyl-Sn-Glycero-3-Phosphoethanolamine [extracellular] | several | 3.6.3.1 | ATP11A or ATP11C | 25947375 Closed in the default model.
MAR11689: Transport of 1-Arachidonoyl-Sn-Glycero-3-Phosphoethanolamine, Vescicular | 1-Arachidonoyl-Sn-Glycero-3-Phosphoethanolamine [extracellular] => 1-Arachidonoyl-Sn-Glycero-3-Phosphoethanolamine [cytosol] | several | 3.6.3.44, 3.6.3.1 | - | 10856719 Closed in the default model.
MAR11623: Transport of 1-Dihomo-Linolenoylglycerophosphoethanolamine (20:3, Delta 8, 11, 14) | ATP [cytosol] + H2O [cytosol] + 1-Dihomo-Linolenoylglycerophosphoethanolamine (20:3, Delta 8, 11, 14) [cytosol] => ADP [cytosol] + H+ [cytosol] + Pi [cytosol] + 1-Dihomo-Linolenoylglycerophosphoethanolamine (20:3, Delta 8, 11, 14) [extracellular] | several | 3.6.3.1 | ATP11A or ATP11C | 25947375 Closed in the default model.
MAR11690: Transport of 1-Dihomo-Linolenoylglycerophosphoethanolamine (20:3, Delta 8, 11, 14), Vescicular | 1-Dihomo-Linolenoylglycerophosphoethanolamine (20:3, Delta 8, 11, 14) [extracellular] => 1-Dihomo-Linolenoylglycerophosphoethanolamine (20:3, Delta 8, 11, 14) [cytosol] | several | 3.6.3.44, 3.6.3.1 | - | 10856719 Closed in the default model.
MAR11624: Transport of 1-Linoleoylglycerophosphoethanolamine (Delta 9, 12) | ATP [cytosol] + H2O [cytosol] + 1-Linoleoylglycerophosphoethanolamine (Delta 9,12) [cytosol] => ADP [cytosol] + H+ [cytosol] + Pi [cytosol] + 1-Linoleoylglycerophosphoethanolamine (Delta 9,12) [extracellular] | several | 3.6.3.1 | ATP11A or ATP11C | 25947375 Closed in the default model.
MAR11691: Transport of 1-Linoleoylglycerophosphoethanolamine (Delta 9, 12), Vescicular | 1-Linoleoylglycerophosphoethanolamine (Delta 9,12) [extracellular] => 1-Linoleoylglycerophosphoethanolamine (Delta 9,12) [cytosol] | several | 3.6.3.44, 3.6.3.1 | - | 10856719 Closed in the default model.
MAR11625: Transport of 1-Palmitoylglycerophosphoethanolamine | ATP [cytosol] + H2O [cytosol] + 1-Palmitoylglycerophosphoethanolamine [cytosol] => ADP [cytosol] + H+ [cytosol] + Pi [cytosol] + 1-Palmitoylglycerophosphoethanolamine [extracellular] | several | 3.6.3.1 | ATP11A or ATP11C | 25947375 Closed in the default model.
MAR11693: Transport of 1-Palmitoylglycerophosphoethanolamine, Vescicular | 1-Palmitoylglycerophosphoethanolamine [extracellular] => 1-Palmitoylglycerophosphoethanolamine [cytosol] | several | 3.6.3.1 | - | 10856719 Closed in the default model.
MAR11626: Transport of 1-Oleoylglycerophosphoethanolamine (Delta 9) | ATP [cytosol] + H2O [cytosol] + 1-Oleoylglycerophosphoethanolamine (Delta 9) [cytosol] => ADP [cytosol] + H+ [cytosol] + Pi [cytosol] + 1-Oleoylglycerophosphoethanolamine (Delta 9) [extracellular] | several | 3.6.3.1 | ATP11A or ATP11C | 25947375 Closed in the default model.
MAR11692: Transport of 1-Oleoylglycerophosphoethanolamine (Delta 9), Vescicular | 1-Oleoylglycerophosphoethanolamine (Delta 9) [extracellular] => 1-Oleoylglycerophosphoethanolamine (Delta 9) [cytosol] | several | 3.6.3.1 | - | 10856719 Closed in the default model.
MAR11627: Transport of 1-Palmitoylglycerophosphocholine | ATP [cytosol] + H2O [cytosol] + 1-Palmitoylglycerophosphocholine [cytosol] => ADP [cytosol] + H+ [cytosol] + Pi [cytosol] + 1-Palmitoylglycerophosphocholine [extracellular] | several | 3.6.3.44, 3.6.3.1 | ABCB4 or ATP8B1 or ATP8B2 or ABCA1 or ATP10A | 9070263, 11355874, 25947375 Closed in the default model.
MAR11677: Transport of 1-Palmitoylglycerophosphocholine, Vescicular | 1-Palmitoylglycerophosphocholine [extracellular] => 1-Palmitoylglycerophosphocholine [cytosol] | several | 3.6.3.44, 3.6.3.1 | - | 10856719 Closed in the default model.
MAR11628: Transport of 1-Stearoylglycerophosphoethanolamine | ATP [cytosol] + H2O [cytosol] + 1-Stearoylglycerophosphoethanolamine [cytosol] => ADP [cytosol] + H+ [cytosol] + Pi [cytosol] + 1-Stearoylglycerophosphoethanolamine [extracellular] | several | 3.6.3.1 | ATP11A or ATP11C | 25947375 Closed in the default model.
MAR11694: Transport of 1-Stearoylglycerophosphoethanolamine, Vescicular | 1-Stearoylglycerophosphoethanolamine [extracellular] => 1-Stearoylglycerophosphoethanolamine [cytosol] | several | 3.6.3.1 | - | 10856719 Closed in the default model.
MAR11630: Transport of Sphingomyelin (D18:0/24:1) | Sm (D18:0/24:1), Sphingomyelin [cytosol] => Sm (D18:0/24:1), Sphingomyelin [extracellular] | several | - | - | - Closed in the default model.
MAR11697: Transport of Sphingomyelin (D18:0/24:1) Vescicular Transport | Sm (D18:0/24:1), Sphingomyelin [extracellular] => Sm (D18:0/24:1), Sphingomyelin [cytosol] | several | 3.6.3.1 | - | 11581500, 10856719 Closed in the default model.
MAR11696: Transport of Sphingomyelin (D18:0/24:1), Active Transport | ATP [cytosol] + H2O [cytosol] + Sm (D18:0/24:1), Sphingomyelin [cytosol] => ADP [cytosol] + H+ [cytosol] + Pi [cytosol] + Sm (D18:0/24:1), Sphingomyelin [extracellular] | several | 3.6.3.44 | ABCB1 or ABCC1 | - Closed in the default model.
MAR11631: Transport of Sphingomyelin (D18:1/14:0) | Sm (D18:1/14:0), Sphingomyelin [cytosol] => Sm (D18:1/14:0), Sphingomyelin [extracellular] | several | - | - | - Closed in the default model.
MAR11699: Transport of Sphingomyelin (D18:1/14:0), Vescicular Transport | Sm (D18:1/14:0), Sphingomyelin [extracellular] => Sm (D18:1/14:0), Sphingomyelin [cytosol] | several | 3.6.3.1 | - | 11581500, 10856719 Closed in the default model.
MAR11698: Transport of Sphingomyelin (D18:1/14:0), Active Transport | ATP [cytosol] + H2O [cytosol] + Sm (D18:1/14:0), Sphingomyelin [cytosol] => ADP [cytosol] + H+ [cytosol] + Pi [cytosol] + Sm (D18:1/14:0), Sphingomyelin [extracellular] | several | 3.6.3.44 | ABCB1 or ABCC1 | - Closed in the default model.
MAR11632: Transport of Sphingomyelin (D18:1/15:0) | Sm (D18:1/15:0), Sphingomyelin [cytosol] => Sm (D18:1/15:0), Sphingomyelin [extracellular] | several | - | - | - Closed in the default model.
MAR11701: Transport of Sphingomyelin (D18:1/15:0), Vescicular Transport | Sm (D18:1/15:0), Sphingomyelin [extracellular] => Sm (D18:1/15:0), Sphingomyelin [cytosol] | several | 3.6.3.1 | - | 11581500, 10856719 Closed in the default model.
MAR11700: Transport of Sphingomyelin (D18:1/15:0), Active Transport | ATP [cytosol] + H2O [cytosol] + Sm (D18:1/15:0), Sphingomyelin [cytosol] => ADP [cytosol] + H+ [cytosol] + Pi [cytosol] + Sm (D18:1/15:0), Sphingomyelin [extracellular] | several | 3.6.3.44 | ABCB1 or ABCC1 | - Closed in the default model.
MAR11633: Transport of Sphingomyelin (D18:1/16:0) | Sm (D18:1/16:0), Sphingomyelin [cytosol] => Sm (D18:1/16:0), Sphingomyelin [extracellular] | several | - | - | - Closed in the default model.
MAR11703: Transport of Sphingomyelin (D18:1/16:0), Vescicular Transport | Sm (D18:1/16:0), Sphingomyelin [extracellular] => Sm (D18:1/16:0), Sphingomyelin [cytosol] | several | 3.6.3.1 | - | 11581500, 10856719 Closed in the default model.
MAR11702: Transport of Sphingomyelin (D18:1/16:0), Active Transport | ATP [cytosol] + H2O [cytosol] + Sm (D18:1/16:0), Sphingomyelin [cytosol] => ADP [cytosol] + H+ [cytosol] + Pi [cytosol] + Sm (D18:1/16:0), Sphingomyelin [extracellular] | several | 3.6.3.44 | ABCB1 or ABCC1 | - Closed in the default model.
MAR11634: Transport of Sphingomyelin (D18:1/16:1) | Sm (D18:1/16:1), Sphingomyelin [cytosol] => Sm (D18:1/16:1), Sphingomyelin [extracellular] | several | - | - | - Closed in the default model.
MAR11705: Transport of Sphingomyelin (D18:1/16:1), Vescicular Transport | Sm (D18:1/16:1), Sphingomyelin [extracellular] => Sm (D18:1/16:1), Sphingomyelin [cytosol] | several | 3.6.3.1 | - | 11581500, 10856719 Closed in the default model.
MAR11704: Transport of Sphingomyelin (D18:1/16:1), Active Transport | ATP [cytosol] + H2O [cytosol] + Sm (D18:1/16:1), Sphingomyelin [cytosol] => ADP [cytosol] + H+ [cytosol] + Pi [cytosol] + Sm (D18:1/16:1), Sphingomyelin [extracellular] | several | 3.6.3.44 | ABCB1 or ABCC1 | - Closed in the default model.
MAR11635: Transport of Sphingomyelin (D18:1/17:0) | Sm (D18:1/17:0), Sphingomyelin [cytosol] => Sm (D18:1/17:0), Sphingomyelin [extracellular] | several | 2.3.1.13 | - | - Closed in the default model.